One subsystem of Path2Models BMID000000140935, a genome-scale metabolic model of Oceanobacillus iheyensis (strain DSM 14371 / JCM 11309 / KCTC 3954 / HTE831): 10 reactions and 21 genes.
The model assigns no subsystems; reactions are grouped by the KEGG pathway of their KEGG reaction, so a group may be only a fragment of its pathway. Arrows are two-way because the pipeline did not curate directions.

1. 4-aminobutanal:NAD+ 1-oxidoreductase, EC 1.2.1.-, 1.2.1.19, 1.2.1.3
   H2O + 4-ammoniobutanal + NAD(+) <=> 2 H(+) + NADH(2-) + 4-aminobutanoate  (intracellular)
   Genes: OB0222 or OB0484 or OB0861 or OB1857 or OB2534 or OB2707 or OB2840

2. 3-Oxopropanoate:NAD+ oxidoreductase (decarboxylating, CoA-acetylating), EC 1.2.1.-, 1.2.1.18, 1.2.1.27
   CoA + 3-oxopropanoate + NAD(+) <=> NADH(2-) + CO(2) + acetyl-CoA(4-)  (intracellular)
   Genes: OB0816 or OB2736

3. 3-Oxopropanoate:NADP+ oxidoreductase (decarboxylating, CoA-acetylating), EC 1.2.1.-, 1.2.1.18
   CO(2) + acetyl-CoA(4-) + NADPH <=> CoA + 3-oxopropanoate + NADP(+)  (intracellular)
   Genes: OB0816 or OB2736

4. beta-alanine:2-oxoglutarate aminotransferase, EC 2.6.1.19, 2.6.1.55
   3-oxopropanoate + L-glutamate <=> beta-alanine zwitterion + 2-oxoglutarate  (intracellular)
   Genes: OB1261 or MetaCyc_GI2A_1339_MONOMER

5. (R)-Pantoate:beta-alanine ligase (AMP-forming), EC 6.3.2.1
   H(+) + diphosphate(3-) + AMP + (R)-pantothenate <=> beta-alanine zwitterion + ATP + (R)-pantoate  (intracellular)
   Genes: OB3275 or MetaCyc_GI2A_3364_MONOMER

6. L-aspartate 1-carboxy-lyase (beta-alanine-forming), EC 4.1.1.11, 4.1.1.15
   H(+) + L-aspartate(1-) <=> CO(2) + beta-alanine zwitterion  (intracellular)
   Genes: OB1763 or MetaCyc_GI2A_1840_MONOMER

7. 3-aminopropanal:NAD+ oxidoreductase, EC 1.2.1.-, 1.2.1.19, 1.2.1.3, 1.2.1.5, 1.2.1.8
   H2O + 3-ammoniopropanal + NAD(+) <=> 2 H(+) + NADH(2-) + beta-alanine zwitterion  (intracellular)
   Genes: OB0222 or OB0484 or OB0861 or OB1857 or OB2534 or OB2707 or OB2840

8. L-Alanine:3-oxopropanoate aminotransferase, EC 2.6.1.18
   3-oxopropanoate + L-alanine zwitterion <=> beta-alanine zwitterion + pyruvate  (intracellular)
   Genes: OB1261

9. S-adenosylmethioninamine:spermidine 3-aminopropyltransferase, EC 2.5.1.16, 2.5.1.22
   H(+) + 5'-S-methyl-5'-thioadenosine + spermine(4+) <=> spermidine(3+) + S-adenosylmethioninaminium  (intracellular)
   Genes: OB0943

10. Propanoyl-CoA:(acceptor) 2,3-oxidoreductase, EC 1.3.8.7, 1.3.99.3
   H(+) + propionyl-CoA(4-) + FAD <=> H(+) + FADH2 + acryloyl-CoA(4-)  (intracellular)
   Genes: OB0670 or OB0674 or OB2667 or OB3010 or OB3011

Genes: OB0222, OB0484, OB0861, OB1857, OB2534, OB2707, OB2840, OB0943, OB0670, OB0674, OB2667, OB3010, OB3011, OB0816, OB2736, OB1261, MetaCyc_GI2A_1339_MONOMER, OB3275, MetaCyc_GI2A_3364_MONOMER, OB1763, MetaCyc_GI2A_1840_MONOMER

Subsystem: beta-Alanine metabolism